L-alanine biosynthesis I in Akkermansia muciniphila
Subsystem of Generated by homology with MetaCyc database (JunGeng/Microbiota-D3), a genome-scale metabolic model of Akkermansia muciniphila. It holds 3 reactions and 4 genes.

1. valine transaminase;L-valine:2-oxoglutarate aminotransferase;branched chain amino acid transaminase, EC 2.6.1.42
   2-oxoglutarate + L-valine ⇌ 3-methyl-2-oxobutanoate + L-glutamate  (system)
   Genes: ilvE [WP_012419775.1]
   Rhea 24816; KEGG R01214

2. valinemdashpyruvate aminotransferase, EC 2.6.1.66
   pyruvate + L-valine ⇌ 3-methyl-2-oxobutanoate + L-alanine  (system)
   Genes: WP_012420524.1
   Rhea 22915; KEGG R01215

3. alanine racemase, EC 5.1.1.1
   L-alanine ⇌ D-alanine  (system)
   Genes: WP_012420878.1 or WP_012421035.1
   Rhea 20252; KEGG R00401